One subsystem of iYL1228 strain model KP12779, a genome-scale metabolic model of Klebsiella pneumoniae strain KP12779: 5 reactions and 7 genes.

1. Glutaminase, EC 1.4.1.13, 1.4.7.1, 3.5.1.2
   L-Glutamine + H2O => L-Glutamate + Ammonium  (cytosol)
   Genes: pabB [KPN_02328] or yneH [KPN_01636]

2. Glutamate dehydrogenase  NAD, EC 1.4.1.2, 1.4.1.3, 1.4.1.4
   L-Glutamate + H2O + NAD+ <=> 2-Oxoglutarate + H+ + NADH + Ammonium  (cytosol)
   Genes: gdhA [KPN_01210] or KPN_01492

3. Glutamate dehydrogenase (NADP), EC 1.4.1.13, 1.4.1.3, 1.4.1.4
   L-Glutamate + H2O + NADP+ <=> 2-Oxoglutarate + H+ + NADPH + Ammonium  (cytosol)
   Genes: gdhA [KPN_01210] or KPN_01492

4. Glutamate synthase (NADPH), EC 1.4.1.13
   2-Oxoglutarate + L-Glutamine + H+ + NADPH => 2 L-Glutamate + NADP+  (cytosol)
   Genes: gltB [KPN_03624] and gltD [KPN_03625]

5. Glutaminase, EC 1.4.1.13, 1.4.7.1, 3.5.1.2
   L-Glutamine + H2O => L-Glutamate + Ammonium  (periplasm)
   Genes: KPN_01165

Genes: gdhA, KPN_01492, pabB, yneH, KPN_01165, gltB, gltD

Subsystem: Glutamate Metabolism